tRNA in an organism or community that the file does not name
Subsystem of iBif452 (opencobra/cobratoolbox), a genome-scale metabolic model of an organism or community that the file does not name. It holds 21 reactions and 22 genes.

1. Asp-tRNA(Asn):L-glutamine amido-ligase (ADP-forming) (RHEA_14516)
   ATP_C10H16N5O13P3 + H2O_H2O + L-Glutamine_C5H10N2O3 + L-aspartyl-tRNAAsn_C14H22NO13PR <-> ADP_C10H15N5O10P2 + 2 H+ + Phosphate_H3O4P + L-Glutamate_C5H9NO4 + Asn-tRNAAsn_C14H23N2O12PR  (cytosol)
   Genes: BIFADO_01704 and BIFADO_01703 and BIFADO_01702

2. Glu-tRNA(Gln):L-glutamine amido-ligase(ADP-forming) (RHEA_17524)
   ATP_C10H16N5O13P3 + H2O_H2O + L-Glutamine_C5H10N2O3 + L-Glutamyl-tRNAGln_C20H28N6O13PR <-> ADP_C10H15N5O10P2 + 2 H+ + Phosphate_H3O4P + L-Glutamate_C5H9NO4 + Gln-tRNAGln_C20H29N7O12PR  (cytosol)
   Genes: BIFADO_01704 and BIFADO_01703 and BIFADO_01702

3. Alanyl-tRNA synthetase (ALATRS), EC 6.1.1.7
   ATP_C10H16N5O13P3 + L-Alanine_C3H7NO2 + tRNA(Ala)_R -> Diphosphate_H4O7P2 + AMP_C10H14N5O7P + L-Alanyl-tRNA(Ala)_C3H6NOR  (cytosol)
   Genes: BIFADO_01314

4. Arginyl-tRNA synthetase (ARGTRS), EC 6.1.1.19
   ATP_C10H16N5O13P3 + L-Arginine_C6H14N4O2 + tRNA(Arg)_R -> Diphosphate_H4O7P2 + AMP_C10H14N5O7P + L-Arginyl-tRNA(Arg)_C6H14N4OR  (cytosol)
   Genes: BIFADO_01588

5. Aspartyl-tRNA synthetase (ASPTRS), EC 6.1.1.12
   ATP_C10H16N5O13P3 + L-Aspartate_C4H7NO4 + tRNA(Asp)_R -> Diphosphate_H4O7P2 + AMP_C10H14N5O7P + L-Aspartyl-tRNA(Asp)_C4H5NO3R  (cytosol)
   Genes: BIFADO_00893

6. Cysteinyl-tRNA synthetase (CYSTRS), EC 6.1.1.16
   ATP_C10H16N5O13P3 + L-Cysteine_C3H7NO2S + tRNA(Cys)_R -> Diphosphate_H4O7P2 + AMP_C10H14N5O7P + L-Cysteinyl-tRNA(Cys)_C3H6NOSR  (cytosol)
   Genes: BIFADO_00430

7. Glycyl-tRNA synthetase (GLYTRS), EC 6.1.1.14
   ATP_C10H16N5O13P3 + Glycine_C2H5NO2 + tRNA(Gly)_R -> Diphosphate_H4O7P2 + AMP_C10H14N5O7P + Glycyl-tRNA(Gly)_C2H4NOR  (cytosol)
   Genes: BIFADO_02255

8. Histidyl-tRNA synthetase (HISTRS), EC 6.1.1.21
   ATP_C10H16N5O13P3 + L-Histidine_C6H9N3O2 + tRNA(His)_R -> Diphosphate_H4O7P2 + AMP_C10H14N5O7P + L-Histidyl-tRNA(His)_C6H8N3OR  (cytosol)
   Genes: BIFADO_00892

9. Isoleucyl-tRNA synthetase (ILETRS), EC 6.1.1.5
   ATP_C10H16N5O13P3 + L-Isoleucine_C6H13NO2 + tRNA(Ile)_R -> Diphosphate_H4O7P2 + AMP_C10H14N5O7P + L-Isoleucyl-tRNA(Ile)_C6H12NOR  (cytosol)
   Genes: BIFADO_02354

10. Leucyl-tRNA synthetase (LEUTRS), EC 6.1.1.4
   ATP_C10H16N5O13P3 + L-Leucine_C6H13NO2 + tRNA(Leu)_R -> Diphosphate_H4O7P2 + AMP_C10H14N5O7P + L-Leucyl-tRNA(Leu)_C6H12NOR  (cytosol)
   Genes: BIFADO_00077

11. Lysyl-tRNA synthetase (LYSTRS), EC 6.1.1.6
   ATP_C10H16N5O13P3 + L-Lysine_C6H14N2O2 + tRNA(Lys)_R -> Diphosphate_H4O7P2 + AMP_C10H14N5O7P + L-Lysine-tRNA (Lys)_C6H14N2OR  (cytosol)
   Genes: BIFADO_00639

12. Methionyl-tRNA synthetase (METTRS), EC 6.1.1.10
   ATP_C10H16N5O13P3 + L-Methionine_C5H11NO2S + tRNA(Met)_R -> Diphosphate_H4O7P2 + AMP_C10H14N5O7P + L-Methionyl-tRNA (Met)_C5H10NOSR  (cytosol)
   Genes: BIFADO_02449

13. Methionyl-tRNA formyltransferase (FMETTRS), EC 2.1.2.9
   10-Formyltetrahydrofolate_C20H23N7O7 + L-Methionyl-tRNA (Met)_C5H10NOSR -> H+ + 5,6,7,8-Tetrahydrofolate_C19H23N7O6 + N-Formylmethionyl-tRNA_C6H9NO2SR  (cytosol)
   Genes: BIFADO_00857

14. Phenylalanyl-tRNA synthetase (PHETRS), EC 6.1.1.20
   ATP_C10H16N5O13P3 + L-Phenylalanine_C9H11NO2 + tRNA(Phe)_R -> Diphosphate_H4O7P2 + AMP_C10H14N5O7P + L-Phenylalanyl-tRNA(Phe)_C9H10NOR  (cytosol)
   Genes: BIFADO_01959 and BIFADO_01960

15. Prolyl-tRNA synthetase (PROTRS), EC 6.1.1.15
   ATP_C10H16N5O13P3 + L-Proline_C5H9NO2 + tRNA(Pro)_R -> Diphosphate_H4O7P2 + AMP_C10H14N5O7P + L-Prolyl-tRNA(Pro)_C5H8NOR  (cytosol)
   Genes: BIFADO_00736

16. Seryl-tRNA synthetase (SERTRS), EC 6.1.1.11
   ATP_C10H16N5O13P3 + L-Serine_C3H7NO3 + tRNA(Ser)_R -> Diphosphate_H4O7P2 + AMP_C10H14N5O7P + L-Seryl-tRNA(Ser)_C3H6NO2R  (cytosol)
   Genes: BIFADO_00627

17. Seryl-tRNA synthetase (selenocystein) (SERTRS2), EC 6.1.1.11
   ATP_C10H16N5O13P3 + L-Serine_C3H7NO3 + tRNA(SeCys)_R -> Diphosphate_H4O7P2 + AMP_C10H14N5O7P + L-Seryl-tRNA(Sec)_C3H6NO2R  (cytosol)
   Genes: BIFADO_00627

18. Threonyl-tRNA synthetase (THRTRS), EC 6.1.1.3
   ATP_C10H16N5O13P3 + L-Threonine_C4H9NO3 + tRNA(Thr)_R -> Diphosphate_H4O7P2 + AMP_C10H14N5O7P + L-Threonyl-tRNA(Thr)_C4H8NO2R  (cytosol)
   Genes: BIFADO_01200

19. Tryptophanyl-tRNA synthetase (TRPTRS), EC 6.1.1.2
   ATP_C10H16N5O13P3 + L-Tryptophan_C11H12N2O2 + tRNA(Trp)_R -> Diphosphate_H4O7P2 + AMP_C10H14N5O7P + L-Tryptophanyl-tRNA(Trp)_C11H11N2OR  (cytosol)
   Genes: BIFADO_00179

20. tyrosyl-tRNA synthetase (TYRTRS), EC 6.1.1.1
   ATP_C10H16N5O13P3 + L-Tyrosine_C9H11NO3 + tRNA(Tyr)_R -> Diphosphate_H4O7P2 + AMP_C10H14N5O7P + L-Tyrosyl-tRNA(Tyr)_C9H10NO2R  (cytosol)
   Genes: BIFADO_01946

21. Valyl-tRNA synthetase (VALTRS), EC 6.1.1.9
   ATP_C10H16N5O13P3 + L-Valine_C5H11NO2 + tRNA(Val)_R -> Diphosphate_H4O7P2 + AMP_C10H14N5O7P + L-Valyl-tRNA(Val)_C5H10NOR  (cytosol)
   Genes: BIFADO_01689

Genes: BIFADO_01704, BIFADO_01703, BIFADO_01702, BIFADO_01314, BIFADO_01588, BIFADO_00893, BIFADO_00430, BIFADO_00857, BIFADO_02255, BIFADO_00892, BIFADO_02354, BIFADO_00077, BIFADO_00639, BIFADO_02449, BIFADO_01959, BIFADO_01960, BIFADO_00736, BIFADO_00627, BIFADO_01200, BIFADO_00179, BIFADO_01946, BIFADO_01689